CoA synthesis in Escherichia coli KTE126
Subsystem of AGORA2 Escherichia coli KTE126, a genome-scale metabolic model of Escherichia coli KTE126, version 2.01. It holds 13 reactions and 11 genes.

- ATP + pantetheine <-> ADP + H+ + Pantetheine 4-phosphate in the cytosol. ATP:Pantothenate 4-Phosphotransferase (EC 2.7.1.33), encoded by 1182713.3.4771_7.peg. MetaNetX MNXR5843.
- ATP + H+ + Pantetheine 4-phosphate -> Dephospho-CoA + Diphosphate in the cytosol. Phosphopantetheine Adenylyltransferase (Ec 2.7.7.3), encoded by 1182713.3.4253_15.peg. MetaNetX MNXR4514.
- ATP + Dephospho-CoA -> ADP + CoA + H+ in the cytosol. Dephospho Coenzyme A Kinase (EC 2.7.1.24), encoded by 1182713.3.525_12.peg. Rhea 18248; KEGG R00130; MetaNetX MNXR97762.
- 2-Dehydropantoate <-> 3-methyl-2-oxobutanoate + formaldehyde in the cytosol. 2 dehydropantoate formaldehyde lyase 3 methyl 2 oxobutanoate forming, encoded by A1YC_RS00530. MetaNetX MNXR7147.
- 3-methyl-2-oxobutanoate + H2O + 5,10-Methylenetetrahydrofolate -> 2-Dehydropantoate + 5,6,7,8-Tetrahydrofolate in the cytosol. 3-methyl-2-oxobutanoate hydroxymethyltransferase (EC 2.1.2.11), encoded by 1182713.3.560.peg. MetaNetX MNXR3626.
- 2-Dehydropantoate + H+ + NADPH -> NADP+ + (R)-Pantoate in the cytosol. 2-dehydropantoate 2-reductase (EC 1.1.1.169), encoded by 1182713.3.1591.peg.
- beta-alanine + ATP + (R)-Pantoate -> AMP + H+ + (R)-Pantothenate + Diphosphate in the cytosol. pantothenate synthase (EC 6.3.2.1), encoded by 1182713.3.559.peg. MetaNetX MNXR4088.
- ATP + (R)-Pantothenate -> D-4-Phosphopantothenate + ADP + H+ in the cytosol. Pantothenate Kinase (EC 2.7.1.33), encoded by 1182713.3.4771_7.peg. Rhea 16376; KEGG R03018; MetaNetX MNXR103050.
- D-4-Phosphopantothenate + ATP + L-cysteine -> N-((R)-4-Phosphopantothenoyl)-L-cysteine + AMP + H+ + Diphosphate in the cytosol. Phosphopantothenate-Cysteine Ligase (EC 6.3.2.-, 6.3.2.5), encoded by A1YC_RS03060. Rhea 25159; KEGG R04230; MetaNetX MNXR103120.
- N-((R)-4-Phosphopantothenoyl)-L-cysteine + H+ -> CO2 + Pantetheine 4-phosphate in the cytosol. Phosphopantothenoylcysteine Decarboxylase (EC 4.1.1.36), encoded by 1182713.3.4258.peg. Rhea 16796; KEGG R03269; MetaNetX MNXR103098.
- D-4-Phosphopantothenate + CTP + L-cysteine -> N-((R)-4-Phosphopantothenoyl)-L-cysteine + CMP + H+ + Diphosphate in the cytosol. (R)-4-Phosphopantothenate:L-Cysteine Ligase Ec:6.3.2.5, encoded by 1182713.3.4258.peg. MetaNetX MNXR4400.
- apoprotein + CoA -> acyl carrier protein + H+ + adenosine 3,5-bismonophosphate(4-) in the cytosol. acyl-carrier protein synthase (EC 2.7.8.7), encoded by A1YC_RS05015. MetaNetX MNXR81542.
- acyl carrier protein + H2O -> apoprotein + H+ + Pantetheine 4-phosphate in the cytosol. [acyl-carrier-protein] phosphodiesterase (EC 3.1.4.14), encoded by A1YC_RS15620. MetaNetX MNXR81549.

Genes: A1YC_RS00530, A1YC_RS05015, A1YC_RS15620, 1182713.3.525_12.peg, 1182713.3.1591.peg, 1182713.3.560.peg, 1182713.3.559.peg, 1182713.3.4771_7.peg, 1182713.3.4258.peg, A1YC_RS03060, 1182713.3.4253_15.peg